Glycolysis / Gluconeogenesis in Streptococcus pneumoniae SPN034183
Subsystem of Path2Models BMID000000142343, a genome-scale metabolic model of Streptococcus pneumoniae SPN034183. It holds 41 reactions and 33 genes.
The model assigns no subsystems; reactions are grouped by the KEGG pathway of their KEGG reaction, so a group may be only a fragment of its pathway. Arrows are two-way because the pipeline did not curate directions.

1. D-fructose-1,6-bisphosphate D-glyceraldehyde-3-phosphate-lyase (glycerone-phosphate-forming), EC 4.1.2.13
   D-fructofuranose 1,6-bisphosphate(4-) ⇌ D-glyceraldehyde 3-phosphate + glycerone phosphate  (intracellular)
   Genes: SPN034183_05550
   KEGG R01068, R01070

2. D-glyceraldehyde-3-phosphate:NAD+ oxidoreductase (phosphorylating), EC 1.2.1.12, 1.2.1.13, 1.2.1.59
   H(+) + NADH(2-) + 3-phosphonato-D-glyceroyl phosphate(4-) ⇌ D-glyceraldehyde 3-phosphate + NAD(+) + phosphate  (intracellular)
   Genes: SPN034183_17750
   KEGG R01061

3. D-glyceraldehyde-3-phosphate aldose-ketose-isomerase, EC 5.3.1.1
   glycerone phosphate ⇌ D-glyceraldehyde 3-phosphate  (intracellular)
   Genes: SPN034183_13820
   KEGG R01015

4. D-glyceraldehyde-3-phosphate:NADP+ oxidoreductase (phosphorylating), EC 1.2.1.13, 1.2.1.59
   H(+) + 3-phosphonato-D-glyceroyl phosphate(4-) + NADPH ⇌ NADP(+) + D-glyceraldehyde 3-phosphate + phosphate  (intracellular)
   Genes: SPN034183_17750
   KEGG R01063

5. Ethanol:NADP+ oxidoreductase, EC 1.1.1.1, 1.1.1.184, 1.1.1.191, 1.1.1.2, 1.1.1.21, 1.1.1.215, 1.1.1.263, 1.1.1.265, 1.1.1.283, 1.1.1.71, 1.1.1.72, 1.1.1.79, 1.1.1.91
   H(+) + NADPH + acetaldehyde ⇌ ethanol + NADP(+)  (intracellular)
   Genes: SPN034183_03090 or SPN034183_17870
   KEGG R00746

6. ethanol:NAD+ oxidoreductase, EC 1.1.1.1, 1.1.1.6, 1.1.1.71, 1.1.1.78
   H(+) + NADH(2-) + acetaldehyde ⇌ ethanol + NAD(+)  (intracellular)
   Genes: SPN034183_03090 or SPN034183_17870
   KEGG R00754

7. ethanol:cytochrome c oxidoreductase, EC 1.1.2.8
   2 H(+) + 2 ferrocytochrome c + acetaldehyde ⇌ 2 ferricytochrome c + ethanol  (intracellular)
   Genes: SPN034183_03090 or SPN034183_17870
   KEGG R05198

8. ethanol:cytochrome c oxidoreductase, EC 1.1.2.7
   2 H(+) + 2 a reduced cytochrome cL + acetaldehyde ⇌ ethanol + 2 Cytochrome cL  (intracellular)
   Genes: SPN034183_03090 or SPN034183_17870
   KEGG R09127

9. (S)-Lactate:NAD+ oxidoreductase, EC 1.1.1.27
   H(+) + NADH(2-) + pyruvate ⇌ (S)-lactate + NAD(+)  (intracellular)
   Genes: SPN034183_10910
   KEGG R00703

10. enzyme N6-(dihydrolipoyl)lysine:NAD+ oxidoreductase, EC 1.8.1.4
   H(+) + NADH(2-) + Enzyme N6-(lipoyl)lysine ⇌ dihydrolipoylprotein + NAD(+)  (intracellular)
   Genes: SPN034183_10450 or SPN034183_10460 or SPN034183_10470 or SPN034183_10480
   KEGG R07618

11. acetyl-CoA:enzyme N6-(dihydrolipoyl)lysine S-acetyltransferase, EC 2.3.1.12
   dihydrolipoylprotein + acetyl-CoA(4-) ⇌ CoA + [Dihydrolipoyllysine-residue acetyltransferase] S-acetyldihydrolipoyllysine  (intracellular)
   Genes: SPN034183_10460 or SPN034183_10450 or SPN034183_10470 or SPN034183_10480
   KEGG R02569

12. R03270, EC 1.2.4.1
   H(+) + [Dihydrolipoyllysine-residue acetyltransferase] S-acetyldihydrolipoyllysine + Thiamine diphosphate ⇌ 2-Hydroxyethyl-ThPP + Enzyme N6-(lipoyl)lysine  (intracellular)
   Genes: SPN034183_10470 or SPN034183_10480 or SPN034183_10450 or SPN034183_10460
   KEGG R03270

13. pyruvate:thiamin diphosphate acetaldehydetransferase (decarboxylating), EC 1.2.4.1, 2.2.1.6, 4.1.1.1
   H(+) + H(+) + pyruvate + Thiamine diphosphate ⇌ CO(2) + 2-Hydroxyethyl-ThPP  (intracellular)
   Genes: SPN034183_10470 or SPN034183_10480 or SPN034183_04340 or SPN034183_04350 or SPN034183_10450 or SPN034183_10460
   KEGG R00014

14. pyruvate:ferredoxin 2-oxidoreductase (CoA-acetylating), EC 1.2.7.-, 1.2.7.1
   H(+) + CO(2) + reduced ferredoxin + acetyl-CoA(4-) ⇌ CoA + oxidized ferredoxin + pyruvate  (intracellular)
   Genes: SPN034183_02790 or SPN034183_04470 or SPN034183_10450 or SPN034183_10460 or SPN034183_10470 or SPN034183_10480
   KEGG R01196

15. ATP:pyruvate 2-O-phosphotransferase, EC 2.7.1.40
   pyruvate + ATP ⇌ H(+) + ADP + phosphoenolpyruvate  (intracellular)
   Genes: SPN034183_08050 or SPN034183_17230
   KEGG R00200

16. 2-phospho-D-glycerate hydro-lyase (phosphoenolpyruvate-forming), EC 4.2.1.11
   H2O + phosphoenolpyruvate ⇌ 2-phospho-D-glycerate  (intracellular)
   Genes: SPN034183_10330
   KEGG R00658

17. 2-Phospho-D-glycerate 2,3-phosphomutase, EC 5.4.2.1, 5.4.2.4
   3-phospho-D-glycerate ⇌ 2-phospho-D-glycerate  (intracellular)
   Genes: SPN034183_02670 or SPN034183_08850 or SPN034183_14510
   KEGG R01518

18. ATP:oxaloacetate carboxy-lyase (transphosphorylating;phosphoenolpyruvate-forming), EC 4.1.1.49
   CO(2) + ADP + phosphoenolpyruvate ⇌ ATP + oxaloacetate  (intracellular)
   Genes: SPN034183_09790
   KEGG R00341

19. GTP:oxaloacetate carboxy-lyase (adding GTP;phosphoenolpyruvate-forming), EC 4.1.1.32
   H(+) + oxaloacetate + GTP ⇌ CO(2) + GDP(2-) + phosphoenolpyruvate  (intracellular)
   Genes: SPN034183_09790
   KEGG R00431

20. ITP:oxaloacetate carboxy-lyase (adding ITP; phosphoenolpyruvate-forming), EC 4.1.1.32, 4.1.1.49
   H(+) + CO(2) + phosphoenolpyruvate + IDP ⇌ ITP(3-) + oxaloacetate  (intracellular)
   Genes: SPN034183_09790
   KEGG R00726

21. ATP:D-fructose-6-phosphate 1-phosphotransferase, EC 2.7.1.11
   H(+) + D-fructofuranose 1,6-bisphosphate(4-) + ADP ⇌ ATP + beta-D-fructofuranose 6-phosphate(2-)  (intracellular)
   Genes: SPN034183_08040
   KEGG R00756, R04779

22. alpha-D-Glucose 6-phosphate ketol-isomerase, EC 5.3.1.9
   beta-D-fructofuranose 6-phosphate(2-) ⇌ alpha-D-glucose 6-phosphate(2-)  (intracellular)
   Genes: SPN034183_18300
   KEGG R02740

23. Protein-N(pai)-phosphohistidine:sugar N(pai)-phosphotransferase, EC 2.7.1.69
   2 H(+) + alpha-D-glucose 6-phosphate(2-) + Protein histidine ⇌ D-glucopyranose + Protein N(pi)-phospho-L-histidine  (intracellular)
   Genes: SPN034183_06880 or SPN034183_14770
   KEGG R02738

24. Protein-N(pai)-phosphohistidine:sugar N(pai)-phosphotransferase, EC 2.7.1.69
   2 H(+) + arbutin 6-phosphate + Protein histidine ⇌ hydroquinone O-beta-D-glucopyranoside + Protein N(pi)-phospho-L-histidine  (intracellular)
   Genes: SPN034183_06880
   KEGG R05132

25. Protein-N(pai)-phosphohistidine:sugar N(pai)-phosphotransferase, EC 2.7.1.69
   2 H(+) + salicin-6-phosphate + Protein histidine ⇌ salicin + Protein N(pi)-phospho-L-histidine  (intracellular)
   Genes: SPN034183_06880
   KEGG R04394

26. alpha-D-Glucose 1-phosphate 1,6-phosphomutase, EC 5.4.2.10, 5.4.2.2, 5.4.2.5, 5.4.2.6, 5.4.2.8
   alpha-D-glucose 6-phosphate(2-) ⇌ alpha-D-glucose 1-phosphate(2-)  (intracellular)
   Genes: SPN034183_13100
   KEGG R00959

27. alpha-D-Glucose 6-phosphate ketol-isomerase, EC 5.1.3.15, 5.3.1.9
   alpha-D-glucose 6-phosphate(2-) ⇌ beta-D-glucose 6-phosphate(2-)  (intracellular)
   Genes: SPN034183_18300
   KEGG R02739

28. D-glucose-6-phosphate aldose-ketose-isomerase, EC 5.3.1.9
   beta-D-fructofuranose 6-phosphate(2-) ⇌ beta-D-glucose 6-phosphate(2-)  (intracellular)
   Genes: SPN034183_18300
   KEGG R00771, R03321

29. ATP:beta-D-glucose 6-phosphotransferase, EC 2.7.1.1, 2.7.1.2
   H(+) + beta-D-glucose 6-phosphate(2-) + ADP ⇌ beta-D-glucose + ATP  (intracellular)
   Genes: SPN034183_06140
   KEGG R01600

30. D-glucose 1-epimerase, EC 5.1.3.3
   beta-D-glucose ⇌ alpha-D-glucose  (intracellular)
   Genes: SPN034183_01090
   KEGG R01602

31. ATP:alpha-D-glucose 6-phosphotransferase, EC 2.7.1.1, 2.7.1.2
   H(+) + alpha-D-glucose 6-phosphate(2-) + ADP ⇌ ATP + alpha-D-glucose  (intracellular)
   Genes: SPN034183_06140
   KEGG R01786

32. alpha-D-Glucose 6-phosphate phosphohydrolase, EC 3.1.3.9
   H2O + alpha-D-glucose 6-phosphate(2-) ⇌ phosphate + alpha-D-glucose  (intracellular)
   Genes: SPN034183_06140
   KEGG R01788

33. Polyphosphate:D-glucose 6-phosphotransferase, EC 2.7.1.63
   an oligophosphate + alpha-D-glucose ⇌ an oligophosphate + alpha-D-glucose 6-phosphate(2-)  (intracellular)
   Genes: SPN034183_06140
   KEGG R02189

34. Polyphosphate:D-glucose 6-phosphotransferase, EC 2.7.1.63
   beta-D-glucose + an oligophosphate ⇌ an oligophosphate + beta-D-glucose 6-phosphate(2-)  (intracellular)
   Genes: SPN034183_06140
   KEGG R02187

35. Arbutin 6-phosphate glucohydrolase, EC 3.2.1.86
   H2O + arbutin 6-phosphate ⇌ hydroquinone + beta-D-glucose 6-phosphate(2-)  (intracellular)
   Genes: SPN034183_02910 or SPN034183_03210 or SPN034183_05320 or SPN034183_06670
   KEGG R05133

36. Salicin 6-phosphate glucohydrolase, EC 3.2.1.86
   H2O + salicin-6-phosphate ⇌ salicyl alcohol + beta-D-glucose 6-phosphate(2-)  (intracellular)
   Genes: SPN034183_02910 or SPN034183_03210 or SPN034183_05320 or SPN034183_06670
   KEGG R05134

37. ADP:D-glucose 6-phosphotransferase, EC 2.7.1.147
   H(+) + AMP + beta-D-glucose 6-phosphate(2-) ⇌ beta-D-glucose + ADP  (intracellular)
   Genes: SPN034183_06140
   KEGG R09086

38. ADP:D-glucose 6-phosphotransferase, EC 2.7.1.147
   H(+) + AMP + alpha-D-glucose 6-phosphate(2-) ⇌ ADP + alpha-D-glucose  (intracellular)
   Genes: SPN034183_06140
   KEGG R09085

39. D-Fructose-1,6-bisphosphate 1-phosphohydrolase, EC 3.1.3.11
   H2O + D-fructofuranose 1,6-bisphosphate(4-) ⇌ beta-D-fructofuranose 6-phosphate(2-) + phosphate  (intracellular)
   Genes: SPN034183_08040
   KEGG R00762, R04780

40. ADP:D-fructose-6-phosphate 1-phosphotransferase, EC 2.7.1.146
   H(+) + AMP + D-fructofuranose 1,6-bisphosphate(4-) ⇌ ADP + beta-D-fructofuranose 6-phosphate(2-)  (intracellular)
   Genes: SPN034183_08040
   KEGG R05805, R09084

41. ATP:3-phospho-D-glycerate 1-phosphotransferase, EC 2.7.2.3
   3-phosphonato-D-glyceroyl phosphate(4-) + ADP ⇌ 3-phospho-D-glycerate + ATP  (intracellular)
   Genes: SPN034183_04660
   KEGG R01512